Transport, extracellular in Comamonas testosteroni TK102
Subsystem of EMBL GEMs Comamonas testosteroni TK102, a genome-scale metabolic model of Comamonas testosteroni TK102. It holds 41 reactions and 33 genes.
The model file names no subsystems; reactions are grouped by the subsystem or pathway that their identifiers have in BiGG, VMH, KEGG or MetaCyc, so a group may be only a fragment of its pathway.

reaction | equation | compartment | EC | gene rule | PMID
4 aminobutyrate reversible transport in via proton symport | 4-Aminobutanoate [extracellular space] + H+ [extracellular space] ⇌ 4-Aminobutanoate [cytosol] + H+ [cytosol] | several | - | WP_003052067.1 | -
Acetoacetate transport via proton symport | Acetoacetate [extracellular space] + H+ [extracellular space] ⇌ Acetoacetate [cytosol] + H+ [cytosol] | several | - | WP_043370880.1 | -
Acetaldehyde reversible transport | Acetaldehyde [extracellular space] ⇌ Acetaldehyde [cytosol] | several | - | none (spontaneous) | -
N-acetylneuraminate proton symport | N-Acetylneuraminate [extracellular space] + H+ [extracellular space] → N-Acetylneuraminate [cytosol] + H+ [cytosol] | several | - | WP_043375122.1 | -
2 oxoglutarate reversible transport via symport | 2-Oxoglutarate [extracellular space] + H+ [extracellular space] ⇌ 2-Oxoglutarate [cytosol] + H+ [cytosol] | several | - | WP_043375511.1 | -
L alanine reversible transport via proton symport | L-Alanine [extracellular space] + H+ [extracellular space] ⇌ L-Alanine [cytosol] + H+ [cytosol] | several | - | WP_003060059.1 | -
L arganine reversible transport via proton symport | L-Arginine [extracellular space] + H+ [extracellular space] → L-Arginine [cytosol] + H+ [cytosol] | several | - | WP_003052550.1 or WP_043375095.1 | -
Aspartate transport via proton symport (2 H) | L-Aspartate [extracellular space] + 2 H+ [extracellular space] → L-Aspartate [cytosol] + 2 H+ [cytosol] | several | - | WP_003060690.1 | -
Butyrate transport via proton symport, reversible | Butyrate (n-C4:0) [extracellular space] + H+ [extracellular space] ⇌ Butyrate (n-C4:0) [cytosol] + H+ [cytosol] | several | - | WP_043370880.1 | -
Benzoate transport (diffusion) | Benzoate [extracellular space] ⇌ Benzoate [cytosol] | several | - | none (spontaneous) | -
Lysine/Cadaverine antiporter | 1,5-Diaminopentane [cytosol] + H+ [extracellular space] + L-Lysine [extracellular space] → H+ [cytosol] + L-Lysine [cytosol] + 1,5-Diaminopentane [extracellular space] | several | - | - | -
CO2 transporter via diffusion | CO2 [extracellular space] ⇌ CO2 [cytosol] | several | - | none (spontaneous) | -
Deoxyadenosine transport in via proton symport | Deoxyadenosine [extracellular space] + H+ [extracellular space] → Deoxyadenosine [cytosol] + H+ [cytosol] | several | - | WP_043370479.1 | -
D lactate transport via proton symport | H+ [extracellular space] + D-Lactate [extracellular space] ⇌ H+ [cytosol] + D-Lactate [cytosol] | several | - | WP_043371040.1 or WP_043371041.1 or WP_043374460.1 | -
Ethanolamine transport via diffusion  extracellular | Ethanolamine [extracellular space] ⇌ Ethanolamine [cytosol] | several | - | - | -
Fumarate transport via proton symport (2 H) | Fumarate [extracellular space] + 2 H+ [extracellular space] → Fumarate [cytosol] + 2 H+ [cytosol] | several | - | WP_003060690.1 | -
Glycolate transport via proton symport, reversible | Glycolate [extracellular space] + H+ [extracellular space] ⇌ Glycolate [cytosol] + H+ [cytosol] | several | - | WP_043371040.1 or WP_043371041.1 | -
Glycine reversible transport via proton symport | Glycine [extracellular space] + H+ [extracellular space] ⇌ Glycine [cytosol] + H+ [cytosol] | several | - | WP_003060059.1 | -
Guanosine transport in via proton symport | Guanosine [extracellular space] + H+ [extracellular space] → Guanosine [cytosol] + H+ [cytosol] | several | - | WP_043370479.1 | -
H2O transport via diffusion | H2O [extracellular space] ⇌ H2O [cytosol] | several | - | WP_003050485.1 (can also be spontaneous) | -
H2St | Hydrogen sulfide [extracellular space] ⇌ Hydrogen sulfide [cytosol] | several | - | none (spontaneous) | -
Potassium reversible transport  via proton symport | H+ [extracellular space] + Potassium [extracellular space] → H+ [cytosol] + Potassium [cytosol] | several | - | WP_019042282.1 or WP_043375692.1 | -
L lactate reversible transport via proton symport | H+ [extracellular space] + L-Lactate [extracellular space] ⇌ H+ [cytosol] + L-Lactate [cytosol] | several | - | WP_043371040.1 or WP_043371041.1 or WP_043375122.1 | -
L lysine reversible transport via proton symport | H+ [extracellular space] + L-Lysine [extracellular space] → H+ [cytosol] + L-Lysine [cytosol] | several | - | WP_019042564.1 | -
Malate transport via proton symport (2 H) | 2 H+ [extracellular space] + L-Malate [extracellular space] → 2 H+ [cytosol] + L-Malate [cytosol] | several | - | WP_003060690.1 | -
Sodium proton antiporter  HNA is 11 | Sodium [cytosol] + H+ [extracellular space] → H+ [cytosol] + Sodium [extracellular space] | several | - | IYN88_RS24210 [WP_003057255_1] or WP_003057257.1 or WP_003059066.1 or WP_029158568.1 or WP_043371044.1 or WP_043371633.1 | -
Ammonia reversible transport | Ammonium [extracellular space] ⇌ Ammonium [cytosol] | several | - | WP_043370451.1 or WP_043370515.1 (can also be spontaneous) | -
NO transport (diffusion) | Nitric oxide [extracellular space] ⇌ Nitric oxide [cytosol] | several | - | - | -
O2 transport  diffusion | O2 [extracellular space] ⇌ O2 [cytosol] | several | - | none (spontaneous) | -
Phosphate reversible transport via symport | H+ [extracellular space] + Phosphate [extracellular space] ⇌ H+ [cytosol] + Phosphate [cytosol] | several | - | WP_003058213.1 | -
Pantothenate sodium symporter | Sodium [extracellular space] + (R)-Pantothenate [extracellular space] ⇌ Sodium [cytosol] + (R)-Pantothenate [cytosol] | several | - | WP_043370937.1 | -
L proline reversible transport via proton symport | H+ [extracellular space] + L-Proline [extracellular space] ⇌ H+ [cytosol] + L-Proline [cytosol] | several | - | WP_003059046.1 or WP_043370937.1 or WP_043374451.1 | -
Na+/Proline-L symporter | Sodium [extracellular space] + L-Proline [extracellular space] → Sodium [cytosol] + L-Proline [cytosol] | several | - | WP_043375802.1 | -
Pyruvate transport in via proton symport | H+ [extracellular space] + Pyruvate [extracellular space] ⇌ H+ [cytosol] + Pyruvate [cytosol] | several | - | WP_043375122.1 | -
L-serine via sodium symport | Sodium [extracellular space] + L-Serine [extracellular space] → Sodium [cytosol] + L-Serine [cytosol] | several | - | WP_043373707.1 | -
Spermidine transport out via proton antiport | Spermidine [cytosol] + H+ [extracellular space] → H+ [cytosol] + Spermidine [extracellular space] | several | - | WP_043377121.1 | -
Succinate transport via proton symport (2 H) | 2 H+ [extracellular space] + Succinate [extracellular space] → 2 H+ [cytosol] + Succinate [cytosol] | several | - | WP_003060690.1 | -
Succinate transport via proton symport | H+ [extracellular space] + Succinate [extracellular space] ⇌ H+ [cytosol] + Succinate [cytosol] | several | - | WP_043373147.1 or WP_043375511.1 | -
L-threonine  via sodium symport | Sodium [extracellular space] + L-Threonine [extracellular space] → Sodium [cytosol] + L-Threonine [cytosol] | several | - | WP_043373707.1 | -
Xanthine reversible transport | Xanthine [extracellular space] ⇌ Xanthine [cytosol] | several | - | WP_043372498.1 | -
Xanthosine transport in via proton symport | H+ [extracellular space] + Xanthosine [extracellular space] ⇌ H+ [cytosol] + Xanthosine [cytosol] | several | - | WP_043370479.1 | -